AGORA2 Escherichia coli 2726800: Unassigned
Organism: Escherichia coli 2726800
5 reactions and 9 genes.

1. Propanoate:CoA ligase (AMP-forming) irreversible
   ATP + proton + Propionate => Propinol adenylate + Diphosphate  (cytosol)
   Genes: WP_000078239.1 or EC2726800_RS24735

2. Propinol Adenylate:Coa Ligase (AMP-Forming) Ec:6.2.1.17 Ec:6.2.1.1
   Propinol adenylate + Coenzyme A <=> AMP + proton + Propanoyl-CoA  (cytosol)
   Genes: EC2726800_RS24735 or WP_000078239.1

3. ATP:(R)-Glycerate 3-Phosphotransferase Ec:2.7.1.31
   ATP + D-glycerate => 3-Phospho-D-glycerate + ADP + proton  (cytosol)
   Genes: (WP_001315307.1 or WP_001299416.1 or EC2726800_RS03570) or (EC2726800_RS11095 or EC2726800_RS15295 or WP_000789751.1)

4. Isocitrate:NADP+ Oxidoreductase (Decarboxylating) Ec:1.1.1.42
   Isocitrate + Nicotinamide adenine dinucleotide phosphate <=> oxalatosuccinate(3-) + proton + Nicotinamide adenine dinucleotide phosphate - reduced  (cytosol)
   Genes: EC2726800_RS07790

5. Oxalosuccinate:NADP+ Oxidoreductase (Decarboxylating) Ec:1.1.1.42
   oxalatosuccinate(3-) + proton => 2-Oxoglutarate + Carbon dioxide  (cytosol)
   Genes: EC2726800_RS07790